One subsystem of 1393034.3 (emmamglass/ProbioticsAndWomensHealth), a genome-scale metabolic model of Atopobium deltae: 14 reactions and 11 genes.
The model file names no subsystems; reactions are grouped by the subsystem or pathway that their identifiers have in BiGG, VMH, KEGG or MetaCyc, so a group may be only a fragment of its pathway.
Identifiers like ols:Olsu_0109 are KEGG genes, often of other species, which seem to stand in for this genome's matching genes.

1. Protein-N(pai)-phosphohistidine:sugar N(pai)-phosphotransferase, EC 2.7.1.69
   Dulcose + Protein N-pros-phosphohistidine ⇌ Galactitol 1-phosphate + Protein histidine  (cytosol)
   Genes: ols:Olsu_0109 or cgo:Corgl_0533 or ols:Olsu_0113 or ols:Olsu_1696

2. 4-epimerase, EC 5.1.3.2
   UDP-glucose ⇌ UDP-galactose  (cytosol)
   Genes: pcat:Pcatena_13240

3. UDP-D-galactopyranose furanomutase, EC 5.4.99.9
   UDP-galactose ⇌ UDP-D-galacto-1,4-furanose  (cytosol)
   Genes: pcat:Pcatena_07010

4. UDPglucose:alpha-D-galactose-1-phosphate uridylyltransferase, EC 2.7.7.12
   UDP-glucose + D-Galactose 1-phosphate ⇌ UDP-galactose + Glucose-1-phosphate  (cytosol)
   Genes: caer:CSV91_06155

5. D-Tagatose 1,6-Bisphosphate D-Glyceraldehyde-3-Phosphate-Lyase (Glycerone-Phosphate-Forming), EC 4.1.2.40
   D-Tagatose 1,6-biphosphate ⇌ Glycerone-phosphate + Glyceraldehyde3-phosphate  (cytosol)
   Genes: selo:AXE86_05840 or cbi:CLJ_B2198

6. Manninotriose Galactohydrolase, EC 3.2.1.22
   Manninotriose + H2O ⇌ Galactose + Melibiose  (cytosol)
   Genes: cgo:Corgl_1384

7. ATP:D-galactose 1-phosphotransferase, EC 2.7.1.6
   Galactose + ATP ⇌ D-Galactose 1-phosphate + ADP + H+  (cytosol)
   Genes: apv:Apar_0819

8. Galactosylglycerol Galactohydrolase, EC 3.2.1.22
   Galactosylglycerol + H2O ⇌ Glycerol + Galactose  (cytosol)
   Genes: cgo:Corgl_1384

9. Melibiitol Galactohydrolase, EC 3.2.1.22
   Melibiitol + H2O ⇌ Sorbitol + Galactose  (cytosol)
   Genes: cgo:Corgl_1384

10. Epimelibiose Galactohydrolase, EC 3.2.1.22
   Epimelibiose + H2O ⇌ D-Mannose + Galactose  (cytosol)
   Genes: cgo:Corgl_1384

11. 3-O-Alpha-D-Galactosyl-1D-Myo-Inositol Galactohydrolase, EC 3.2.1.22
   Galactinol + H2O ⇌ L-Inositol + Galactose  (cytosol)
   Genes: cgo:Corgl_1384

12. Melibiose Galactohydrolase, EC 3.2.1.22
   Melibiose + H2O ⇌ alpha-D-Galactose + ALPHA-D-GLUCOSE  (cytosol)
   Genes: cgo:Corgl_1384

13. R06070, EC 3.2.1.-, 3.2.1.22
   Melitose + H2O ⇌ Sucrose + alpha-D-Galactose  (cytosol)
   Genes: cgo:Corgl_1384

14. R03634, EC 3.2.1.22
   Stachyose + H2O ⇌ Melitose + alpha-D-Galactose  (cytosol)
   Genes: cgo:Corgl_1384

Genes: ols:Olsu_0109, cgo:Corgl_0533, ols:Olsu_0113, ols:Olsu_1696, pcat:Pcatena_13240, pcat:Pcatena_07010, apv:Apar_0819, caer:CSV91_06155, selo:AXE86_05840, cbi:CLJ_B2198, cgo:Corgl_1384

Subsystem: Galactose metabolism